Peptidoglycan biosynthesis in Lacticaseibacillus rhamnosus
Subsystem of Lactobacillus rhamnosus strain Lr071 (Tjmoutinho/Lactobacillus), a genome-scale metabolic model of Lacticaseibacillus rhamnosus. It holds 7 reactions and 6 genes.
The model file names no subsystems; reactions are grouped by the subsystem or pathway that their identifiers have in BiGG, VMH, KEGG or MetaCyc, so a group may be only a fragment of its pathway.

- ATP + L-Lysine + UDP-N-acetylmuramoyl-L-alanyl-D-glutamate <=> ADP + Phosphate + H+ + UDP-N-acetylmuramoyl-L-alanyl-D-glutamyl-L-lysine in the cytosol. UDP-N-acetylmuramoyl-L-alanyl-D-glutamate:L-lysine gamma-ligase (ADP-forming) (EC 6.3.2.7), encoded by 47715__SBML_DOT]SBML_DOT__peg_._927.
- H2O + Bactoprenyl diphosphate => Phosphate + 2 H+ + Undecaprenylphosphate in the cytosol. Undecaprenyl-diphosphate phosphohydrolase (EC 3.6.1.27), encoded by 47715__SBML_DOT]SBML_DOT__peg_._787 or 47715__SBML_DOT]SBML_DOT__peg_._788.
- Undecaprenylphosphate + UDPMurAc(oyl-L-Ala-D-gamma-Glu-L-Lys-D-Ala-D-Ala) <=> UMP + MurAc(oyl-L-Ala-D-gamma-Glu-L-Lys-D-Ala-D-Ala)-diphospho- undecaprenol in the cytosol. UDPMurAc(oyl-L-Ala-D-gamma-Glu-L-Lys-D-Ala-D-Ala):undecaprenyl-phosphate phospho-N-acetylmuramoyl-pentapeptide-transferase (EC 2.7.8.13), encoded by 47715__SBML_DOT]SBML_DOT__peg_._1097.
- Undecaprenylphosphate + UDP-N-acetylmuramoyl-L-alanyl-D-glutamyl-6-carboxy-L-lysyl-D-alanyl- D-alanine <=> UMP + Undecaprenyl-diphospho-N-acetylmuramoyl-L-alanyl-D-glutamyl-meso-2-6-diaminopimeloyl-D-alanyl-D-alanine in the cytosol. UDP-N-acetylmuramoyl-L-alanyl-gamma-D-glutamyl-meso-2,6-diaminopimeloyl-D-alanyl-D-alanine:undecaprenyl-phosphate phospho-N-acetylmuramoyl-pentapeptide-transferase (EC 2.7.8.13), encoded by 47715__SBML_DOT]SBML_DOT__peg_._1097.
- UDP-N-acetylglucosamine + Undecaprenyl-diphospho-N-acetylmuramoyl-L-alanyl-D-glutamyl-meso-2-6-diaminopimeloyl-D-alanyl-D-alanine <=> UDP + Undecaprenyl-diphospho-N-acetylmuramoyl--N-acetylglucosamine-L-ala-D-glu-meso-2-6-diaminopimeloyl-D-ala-D-ala in the cytosol. UDP-N-acetyl-D-glucosamine:undecaprenyl-diphospho-N-acetylmuramoyl-L-alanyl-gamma-D-glutamyl-meso-2,6-diaminopimeloyl-D-alanyl-D-alanine 4-beta-N-acetylglucosaminlytransferase (EC 2.4.1.227), encoded by 47715__SBML_DOT]SBML_DOT__peg_._1095.
- UDP-N-acetylglucosamine + MurAc(oyl-L-Ala-D-gamma-Glu-L-Lys-D-Ala-D-Ala)-diphospho- undecaprenol <=> UDP + Undecaprenyl-diphospho-N-acetylmuramoyl-(N-acetylglucosamine)-L-alanyl-gamma-D-glutamyl-L-lysyl-D-alanyl-D-alanine in the cytosol. UDP-N-acetyl-D-glucosamine:N-acetyl-alpha-D-muramyl(oyl-L-Ala-gamma-D-Glu-L-Lys-D-Ala-D-Ala)-diphosphoundecaprenol 4-beta-N-acetylglucosaminlytransferase (EC 2.4.1.227), encoded by 47715__SBML_DOT]SBML_DOT__peg_._1095.
- ATP + NH3 + Undecaprenyl-diphospho-N-acetylmuramoyl-(N-acetylglucosamine)-L-alanyl-gamma-D-glutamyl-L-lysyl-D-alanyl-D-alanine => ADP + Phosphate + H+ + Undecaprenyl-diphospho-N-acetylmuramoyl-(N-acetylglucosamine)-L-alanyl-D-isoglutaminyl-L-lysyl-D-alanyl-D-alanine in the cytosol. Undecaprenyl-diphospho-N-acetylmuramoyl-(N-acetylglucosamine)-L-alanyl-gamma-D-glutamyl-L-lysyl-D-alanyl-D-alanine:ammonia ligase (ADP-forming) (EC 6.3.5.-), encoded by 47715__SBML_DOT]SBML_DOT__peg_._948.

Genes: 47715__SBML_DOT]SBML_DOT__peg_._1095, 47715__SBML_DOT]SBML_DOT__peg_._1097, 47715__SBML_DOT]SBML_DOT__peg_._927, 47715__SBML_DOT]SBML_DOT__peg_._948, 47715__SBML_DOT]SBML_DOT__peg_._787, 47715__SBML_DOT]SBML_DOT__peg_._788